Glycine, serine, alanine, and threonine metabolism in Staphylococcus aureus M0221
Subsystem of AGORA2 Staphylococcus aureus M0221, a genome-scale metabolic model of Staphylococcus aureus M0221, version 2.01. It holds 22 reactions and 23 genes.

1. aspartate kinase, irreversible (ASPKi)
   L-aspartate + ATP → 4-Phospho-L-aspartate + ADP  (cytosol)
   Genes: 1157016.3.2138.peg or 1157016.3.2201.peg

2. aspartate-semialdehyde dehydrogenase (ASAD), EC 1.2.1.11
   L-Aspartate 4-semialdehyde + Nicotinamide adenine dinucleotide phosphate + hydrogenphosphate ⇌ 4-Phospho-L-aspartate + proton + Nicotinamide adenine dinucleotide phosphate - reduced  (cytosol)
   Genes: 1157016.3.2202_2.peg

3. choline dehydrogenase (CHOLD), EC 1.1.1.-, 1.1.1.1
   Choline + Nicotinamide adenine dinucleotide → betaine aldehyde + proton + Nicotinamide adenine dinucleotide - reduced  (cytosol)
   Genes: SY3_RS07675

4. betaine-aldehyde dehydrogenase (BETALDHx), EC 1.2.1.8
   betaine aldehyde + Water + Nicotinamide adenine dinucleotide → glycine betaine + 2 proton + Nicotinamide adenine dinucleotide - reduced  (cytosol)
   Genes: SY3_RS07680

5. betaine-aldehyde dehydrogenase (BETALDHy), EC 1.2.1.8
   betaine aldehyde + Water + Nicotinamide adenine dinucleotide phosphate → glycine betaine + 2 proton + Nicotinamide adenine dinucleotide phosphate - reduced  (cytosol)
   Genes: SY3_RS07680

6. glycerate dehydrogenase (GLYD), EC 1.1.1.29
   proton + 3-hydroxypyruvate + Nicotinamide adenine dinucleotide - reduced ⇌ D-glycerate + Nicotinamide adenine dinucleotide  (cytosol)
   Genes: SY3_RS12460 or SY3_RS06165

7. Glycerate dehydrogenase (NADP) (GLYDy), EC 1.1.1.79, 1.1.1.81
   proton + 3-hydroxypyruvate + Nicotinamide adenine dinucleotide phosphate - reduced ⇌ D-glycerate + Nicotinamide adenine dinucleotide phosphate  (cytosol)
   Genes: SY3_RS06165 or SY3_RS12460

8. homoserine dehydrogenase (NADH) (HSDx), EC 1.1.1.3
   L-homoserine + Nicotinamide adenine dinucleotide ⇌ L-Aspartate 4-semialdehyde + proton + Nicotinamide adenine dinucleotide - reduced  (cytosol)
   Genes: 1157016.3.2139.peg

9. homoserine dehydrogenase (NADPH) (HSDy), EC 1.1.1.3
   L-homoserine + Nicotinamide adenine dinucleotide phosphate ⇌ L-Aspartate 4-semialdehyde + proton + Nicotinamide adenine dinucleotide phosphate - reduced  (cytosol)
   Genes: 1157016.3.2139.peg

10. homoserine kinase (HSK), EC 2.7.1.39
   ATP + L-homoserine → ADP + proton + O-phosphonato-L-homoserine(2-)  (cytosol)
   Genes: 1157016.3.2141_6.peg

11. Threonine Synthase (THRS), EC 4.2.3.1
   Water + O-phosphonato-L-homoserine(2-) → hydrogenphosphate + L-threonine  (cytosol)
   Genes: 1157016.3.2140.peg

12. Threonine aldolase (THRAi)
   L-threonine → Acetaldehyde + Glycine  (cytosol)
   Genes: 1157016.3.2127.peg

13. glycine-cleavage complex (GCCa), EC 1.4.4.2
   Glycine + proton + Lipoylprotein → S-Aminomethyldihydrolipoylprotein + Carbon dioxide  (cytosol)
   Genes: SY3_RS16085 or SY3_RS16090

14. glycine cleavage complex (GCCb), EC 2.1.2.10
   S-Aminomethyldihydrolipoylprotein + 5,6,7,8-Tetrahydrofolate → Dihydrolipolprotein + 5,10-Methylenetetrahydrofolate + Ammonium  (cytosol)
   Genes: SY3_RS16095 and SY3_RS12195

15. glycine-cleavage complex (GCCc), EC 1.8.1.4
   Dihydrolipolprotein + Nicotinamide adenine dinucleotide → proton + Lipoylprotein + Nicotinamide adenine dinucleotide - reduced  (cytosol)
   Genes: (unknown gene and SY3_RS12195) or (SY3_RS16090 and SY3_RS12195 and SY3_RS16085)

16. Glycine Hydroxymethyltransferase, Reversible (GHMT2r), EC 2.1.2.1
   L-serine + 5,6,7,8-Tetrahydrofolate ⇌ Glycine + Water + 5,10-Methylenetetrahydrofolate  (cytosol)
   Genes: 1157016.3.202.peg

17. glycine C-acetyltransferase irreversible (GLYATi)
   Acetyl-CoA + Glycine → L-2-amino-3-oxobutanoic acid + Coenzyme A  (cytosol)
   Genes: 1157016.3.1349_4.peg

18. L-threonine dehydrogenase (THRD), EC 1.1.1.103
   Nicotinamide adenine dinucleotide + L-threonine → L-2-amino-3-oxobutanoic acid + proton + Nicotinamide adenine dinucleotide - reduced  (cytosol)
   Genes: 1157016.3.1352.peg

19. L-Threonine Deaminase (THRD_L), EC 4.3.1.19
   L-threonine → 2-Oxobutanoate + Ammonium  (cytosol)
   Genes: 1157016.3.148_3.peg or 1157016.3.2251_2.peg

20. 3-Phospho-D-glycerateNAD+ 2-oxidoreductase (PGCDr), EC 1.1.1.95
   3-Phospho-D-glycerate + Nicotinamide adenine dinucleotide ⇌ 3-phosphonatooxypyruvate(3-) + proton + Nicotinamide adenine dinucleotide - reduced  (cytosol)
   Genes: 1157016.3.2591.peg

21. Phosphoserine Transaminase (PSERT), EC 2.6.1.52
   3-phosphonatooxypyruvate(3-) + L-glutamate → 2-Oxoglutarate + O-Phospho-L-serine  (cytosol)
   Genes: 1157016.3.2590_3.peg

22. Phosphoserine Phosphatase (L-Serine) (PSP_L), EC 3.1.3.3
   Water + O-Phospho-L-serine → hydrogenphosphate + L-serine  (cytosol)
   Genes: 1157016.3.2592_4.peg

Genes: 1157016.3.2202_2.peg, 1157016.3.2138.peg, 1157016.3.2201.peg, SY3_RS07680, SY3_RS07675, SY3_RS16085, SY3_RS16090, SY3_RS16095, SY3_RS12195, 1157016.3.202.peg, 1157016.3.1349_4.peg, SY3_RS12460, SY3_RS06165, 1157016.3.2139.peg, 1157016.3.2141_6.peg, 1157016.3.2591.peg, 1157016.3.2590_3.peg, 1157016.3.2592_4.peg, 1157016.3.2127.peg, 1157016.3.1352.peg, 1157016.3.148_3.peg, 1157016.3.2251_2.peg, 1157016.3.2140.peg